MetaCyc:stachyose degradation in an organism or community that the file does not name
Subsystem of Model Exported from COBRA Toolbox (emilpaulitz/PCM), a genome-scale metabolic model of an organism or community that the file does not name. It holds 10 reactions and 2 genes.

1. UTP:alpha-D-galactose-1-phosphate uridylyltransferase (R00502), EC 2.7.7.10, 2.7.7.64
   Uridine triphosphate + alpha-D-Galactose 1-phosphate + 0.448082 prot_standard => Diphosphate, Pyrophosphate + UDP-alpha-D-galactose + H+, proton  (chloroplast)
   Note: Evidence and GPR from Uniprot or BRENDA

2. UTP:alpha-D-galactose-1-phosphate uridylyltransferase (reversible) (R00502_REV), EC 2.7.7.10, 2.7.7.64
   Diphosphate, Pyrophosphate + UDP-alpha-D-galactose + H+, proton + 0.448082 prot_standard => Uridine triphosphate + alpha-D-Galactose 1-phosphate  (chloroplast)
   Note: Evidence and GPR from Uniprot or BRENDA

3. UDPG pyrophosphorylase (UGPase_h), EC 2.7.7.9
   Uridine triphosphate + H+, proton + Glucose 1-phosphate + 0.0365105 prot_G00844 => Diphosphate, Pyrophosphate + UDP-Glucose  (chloroplast)
   Genes: ATAre_2_3G51170

4. UDPG pyrophosphorylase (reversible) (UGPase_h_REV), EC 2.7.7.9
   Diphosphate, Pyrophosphate + UDP-Glucose + 0.0365105 prot_G00844 => Uridine triphosphate + H+, proton + Glucose 1-phosphate  (chloroplast)
   Genes: ATAre_2_3G51170

5. UDP-glucose:alpha-D-galactose-1-phosphate uridylyltransferase (reversible) (R00955_REV), EC 2.7.7.12
   UDP-alpha-D-galactose + 2 H+, proton + Glucose 1-phosphate + 0.448082 prot_standard => UDP-Glucose + alpha-D-Galactose 1-phosphate  (chloroplast)
   Note: Evidence and GPR from Uniprot or BRENDA

6. UDP-glucose:alpha-D-galactose-1-phosphate uridylyltransferase (R00955), EC 2.7.7.12
   UDP-Glucose + alpha-D-Galactose 1-phosphate + 0.448082 prot_standard => UDP-alpha-D-galactose + 2 H+, proton + Glucose 1-phosphate  (chloroplast)
   Note: Evidence and GPR from Uniprot or BRENDA

7. UDPG epimerase (reversible) (UGE_h_REV), EC 5.1.3.2
   UDP-alpha-D-galactose + 0.188198 prot_G00433 => UDP-Glucose  (chloroplast)
   Genes: ATAre_2_2G37860

8. UDPG epimerase (UGE_h), EC 5.1.3.2
   UDP-Glucose + 0.188198 prot_G00433 => UDP-alpha-D-galactose  (chloroplast)
   Genes: ATAre_2_2G37860

9. ATP:alpha-D-galactose 1-phosphotransferase (R01092), EC 2.7.1.6
   Adenosine 5-triphosphate + H+, proton + alpha-D-Galactose + 0.448082 prot_standard => Adenosine 5-diphosphate + alpha-D-Galactose 1-phosphate  (chloroplast)
   Note: Evidence and GPR from Uniprot or BRENDA

10. ATP:alpha-D-galactose 1-phosphotransferase (reversible) (R01092_REV), EC 2.7.1.6
   Adenosine 5-diphosphate + alpha-D-Galactose 1-phosphate + 0.448082 prot_standard => Adenosine 5-triphosphate + H+, proton + alpha-D-Galactose  (chloroplast)
   Note: Evidence and GPR from Uniprot or BRENDA